Ubiquinone and other terpenoid-quinone biosynthesis in Eubacterium cylindroides T2-87
Subsystem of AGORA 1.03 Eubacterium cylindroides T2-87, a genome-scale metabolic model of Eubacterium cylindroides T2-87. It holds 12 reactions and 1 gene.

- 4-hydroxybenzoate + all-trans-Octaprenyl diphosphate -> 3-Octaprenyl-4-hydroxybenzoate + Diphosphate in the cytosol. Hydroxybenzoate octaprenyltransferase (EC 2.5.1.39), no gene assigned.
- 3-Octaprenyl-4-hydroxybenzoate + H+ -> 2-Octaprenylphenol + CO2 in the cytosol. Octaprenyl-hydroxybenzoate decarboxylase (EC 4.1.1.98), no gene assigned.
- 2-Octaprenylphenol + H+ + NADPH + O2 -> 2-Octaprenyl-6-hydroxyphenol + H2O + NADP+ in the cytosol. R04987, encoded by g.3100.peg.1292.
- 2-Octaprenyl-6-hydroxyphenol + S-Adenosyl-L-methionine -> 2-Octaprenyl-6-methoxyphenol + S-Adenosyl-L-homocysteine + H+ in the cytosol. 2-octaprenyl-6-hydroxyphenol methylase (EC 2.1.1.222), no gene assigned.
- 2-Octaprenyl-6-methoxyphenol + 2 ATP + 3 H2O + NAD+ -> 2-Octaprenyl-6-methoxy-1,4-benzoquinol + 2 ADP + 3 H+ + NADH + 2 phosphate in the cytosol. 2-octaprenyl-6-methoxyphenol hydroxylase (anaerobic), no gene assigned.
- 2-Octaprenyl-6-methoxy-1,4-benzoquinol + S-Adenosyl-L-methionine -> 2-Octaprenyl-3-methyl-6-methoxy- 1,4-benzoquinol + S-Adenosyl-L-homocysteine + H+ in the cytosol. 2-Octaprenyl-6-methoxy-benzoquinol methylase (EC 2.1.1.201), no gene assigned.
- 2-Octaprenyl-3-methyl-6-methoxy- 1,4-benzoquinol + 2 ATP + 3 H2O + NAD+ -> 2-Octaprenyl-3-methyl-5-hydroxy-6-methoxy-1,4-benzoquinol + 2 ADP + 3 H+ + NADH + 2 phosphate in the cytosol. 2-Octaprenyl-3-methyl-6-methoxy-1,4-benzoquinol hydroxylase (anaerobic), no gene assigned.
- 2-Octaprenyl-3-methyl-5-hydroxy-6-methoxy-1,4-benzoquinol + S-Adenosyl-L-methionine -> S-Adenosyl-L-homocysteine + H+ + Ubiquinol-8 in the cytosol. 3-Dimethylubiquinonol 3-methyltransferase (EC 2.1.1.64), no gene assigned.
- S-Adenosyl-L-homocysteine + H+ + Menaquinone 7 -> 2-Demethylmenaquinone 7 + S-Adenosyl-L-methionine in the cytosol. S-adenosylmethione:2-demthylmenaquinone methyltransferase (menaquinone 7), reversed, no gene assigned.
- 2-Demethylmenaquinone 7 + CO2 + NADH + Diphosphate -> 1,4-Dihydroxy-2-naphthoate + all-trans-Heptaprenyl diphosphate + NAD+ in the cytosol. 1,4-dihydroxy-2-naphthoate polyprenyltransferase, no gene assigned.
- 1,4-Dihydroxy-2-naphthoate + H+ + all-trans-Octaprenyl diphosphate -> 2-Demethylmenaquinol 8 + CO2 + Diphosphate in the cytosol. 1,4-dihydroxy-2-naphthoate octaprenyltransferase (EC 2.5.1.74), no gene assigned.
- 2-Octaprenylphenol + 2 ATP + 3 H2O + NAD+ -> 2-Octaprenyl-6-hydroxyphenol + 2 ADP + 3 H+ + NADH + 2 phosphate in the cytosol. 2-Octaprenylphenol hydroxylase (anaerobic), no gene assigned.